staphyloferrin A biosynthesis in an organism or community that the file does not name
Subsystem of akk_GCF_000020225.1 (Zhangjyfree/fast-mic-manuscript), a genome-scale metabolic model of an organism or community that the file does not name. It holds 5 reactions and 4 genes.

1. glutamine racemase, EC 5.1.1.10, 5.1.1.1
   L-Glutamine <-> D-Glutamine  (cytosol)
   Genes: NC_010655_1_1807 or NC_010655_1_1861 or NC_010655_1_2018 or NC_010655_1_2112

2. serine racemase, EC 5.1.1.10, 5.1.1.1
   L-Serine <-> D-Serine  (cytosol)
   Genes: NC_010655_1_1807 or NC_010655_1_1861 or NC_010655_1_2018 or NC_010655_1_2112

3. ornithine racemase, EC 5.1.1.10, 5.1.1.1
   Ornithine <-> D-Ornithine  (cytosol)
   Genes: NC_010655_1_1807 or NC_010655_1_1861 or NC_010655_1_2018 or NC_010655_1_2112

4. 2-Amino-3-mercaptopropionic acid racemase, EC 5.1.1.10, 5.1.1.1
   L-Cysteine <-> D-Cysteine  (cytosol)
   Genes: NC_010655_1_1807 or NC_010655_1_1861 or NC_010655_1_2018 or NC_010655_1_2112

5. amino-acid racemase, EC 5.1.1.10, 5.1.1.1
   L-Amino acid <-> D-Amino acid  (cytosol)
   Genes: NC_010655_1_1807 or NC_010655_1_1861 or NC_010655_1_2018 or NC_010655_1_2112